One subsystem of BiGGr 562_13958, a genome-scale metabolic model of Escherichia coli (genome 562.13958): 14 reactions and 12 genes.
The model file names no subsystems; reactions are grouped by the subsystem or pathway that their identifiers have in BiGG, VMH, KEGG or MetaCyc, so a group may be only a fragment of its pathway.

1. HCO3 equilibration reaction
   CO2 + H2O <=> hydron + hydrogencarbonate  (cytosol)
   Genes: ADJIJLNK_00121 or ADJIJLNK_00337

2. Cyanate aminohydrolase, EC 4.2.1.104
   cyanate + 3 hydron + hydrogencarbonate => 2 CO2 + ammonium  (cytosol)
   Genes: ADJIJLNK_00338

3. Ureidoglycolate hydrolase, EC 3.5.1.116, 3.5.3.19
   H2O + 2 hydron + (-)-ureidoglycolate => CO2 + glyoxylate + 2 ammonium  (cytosol)
   Genes: ADJIJLNK_00499

4. Carbamate kinase, EC 2.7.2.2
   ATP(4-) + CO2 + ammonium <=> ADP(3-) + carbamoyl phosphate(2-) + 2 hydron  (cytosol)
   Genes: ADJIJLNK_00514

5. NADH:flavorubredoxin oxidoreductase, EC 1.7.1.14
   hydron + NADH(2-) + 2 nitric oxide => H2O + dinitrogen oxide + NAD(1-)  (cytosol)
   Genes: ADJIJLNK_02700 and ADJIJLNK_02699

6. Allantoate amidinohydrolase
   allantoate + H2O + 2 hydron => CO2 + ammonium + (S)-2-ureidoglycine zwitterion  (cytosol)
   Genes: ADJIJLNK_00509

7. ureidoglycine aminohydrolase
   H2O + (S)-2-ureidoglycine zwitterion => ammonium + (-)-ureidoglycolate  (cytosol)
   Genes: ADJIJLNK_00508

8. allantoinase, EC 3.5.2.5
   1-(5-hydroxy-2-oxo-2,3-dihydroimidazol-4-yl)urea + H2O => allantoate + hydron  (cytosol)
   Genes: ADJIJLNK_00505

9. nitric oxide dioxygenase, EC 1.14.12.17
   NADPH(4-) + 2 nitric oxide + 2 dioxygen => hydron + NADP(3-) + 2 nitrate  (cytosol)
   Genes: ADJIJLNK_02548

10. nitric oxide dioxygenase, EC 1.14.12.17
   NADH(2-) + 2 nitric oxide + 2 dioxygen => hydron + NAD(1-) + 2 nitrate  (cytosol)
   Genes: ADJIJLNK_02548

11. 4-(2-Aminoethyl)-1,2-benzenediol:oxygen oxidoreductase(deaminating)(flavin-containing), EC 1.4.3.21, 1.4.3.4, 1.4.9.2
   dopaminium(1+) + H2O + dioxygen => 3,4-dihydroxyphenylacetaldehyde + hydrogen peroxide + ammonium  (periplasm)
   Genes: ADJIJLNK_01385

12. Tyramine:oxygen oxidoreductase(deaminating)(flavin-containing) (periplasm), EC 1.4.3.21, 1.4.3.22, 1.4.3.4
   H2O + dioxygen + tyraminium => (4-hydroxyphenyl)acetaldehyde + hydrogen peroxide + ammonium  (periplasm)
   Genes: ADJIJLNK_01385

13. Phenethylamine oxidase, EC 1.4.3.21, 1.4.3.22, 1.4.3.4
   H2O + dioxygen + 2-phenylethanaminium => hydrogen peroxide + ammonium + phenylacetaldehyde  (periplasm)
   Genes: ADJIJLNK_01385

14. oxamate transcarbamoylase, EC 2.1.3.5
   oxalurate + phosphate => carbamoyl phosphate(2-) + oxamate  (cytosol)

Subsystem: Nitrogen metabolism